# Cardiolipin Biosynthesis CL(12:0/i-17:0/i-18:0/a-21:0) (SMP0268905)

Organism: Mus musculus
Category: Metabolite Pathway / Metabolic

## Summary
Cardiolipin (CL) is an important component of the inner mitochondrial membrane where it constitutes about 20% of the total lipid composition. It is essential for the optimal function of numerous enzymes that are involved in mitochondrial energy metabolism (Wikipedia). Cardiolipin biosynthesis occurs mainly in the mitochondria, but there also exists an alternative synthesis route for CDP-diacylglycerol that takes place in the endoplasmic reticulum. This second route may supplement this pathway. All membrane-localized enzymes are coloured dark green in the image. First, dihydroxyacetone phosphate (or glycerone phosphate) from glycolysis is used by the cytosolic enzyme glycerol-3-phosphate dehydrogenase [NAD(+)] to synthesize sn-glycerol 3-phosphate. Second, the mitochondrial outer membrane enzyme glycerol-3-phosphate acyltransferase esterifies an acyl-group to the sn-1 position of sn-glycerol 3-phosphate to form 1-acyl-sn-glycerol 3-phosphate (lysophosphatidic acid or LPA). Third, the enzyme 1-acyl-sn-glycerol-3-phosphate acyltransferase converts LPA into phosphatidic acid (PA or 1,2-diacyl-sn-glycerol 3-phosphate) by esterifying an acyl-group to the sn-2 position of the glycerol backbone. PA is then transferred to the inner mitochondrial membrane to continue cardiolipin synthesis. Fourth, magnesium-dependent phosphatidate cytidylyltransferase catalyzes the conversion of PA into CDP-diacylglycerol. Fifth, CDP-diacylglycerol--glycerol-3-phosphate 3-phosphatidyltransferase synthesizes phosphatidylglycerophosphate (PGP). Sixth, phosphatidylglycerophosphatase and protein-tyrosine phosphatase dephosphorylates PGP to form phosphatidylglycerol (PG). Last, cardiolipin synthase catalyzes the synthesis of cardiolipin by transferring a phosphatidyl group from a second CDP-diacylglycerol to PG. It requires a divalent metal cation cofactor.

## References
PMID 3027100, PMID 3755721, PMID 3015943, PMID 1721057, PMID 16682971, PMID 16141072